C_symbiosum (DriesClose/Validation-PaRMMoSaHN): ethanolamine utilization
Organism: an organism or community that the file does not name
20 reactions and 9 genes.

1. acetyl-CoA:phosphate acetyltransferase, EC 2.3.1.8
   Phosphate + Acetyl-CoA ⇌ CoA + Acetylphosphate  (cytosol)
   Genes: NOEMGP_01585

2. ATP:acetate phosphotransferase, EC 2.7.2.1
   ATP + Acetate ⇌ ADP + Acetylphosphate  (cytosol)
   Genes: NOEMGP_01590

3. ethanolamine ammonia-lyase (acetaldehyde-forming), EC 4.3.1.7
   Aminoethanol → NH3 + Acetaldehyde  (cytosol)
   Genes: NOEMGP_12055

4. Ethanol:NAD+ oxidoreductase, EC 1.1.1.1
   NAD + Ethanol ⇌ H+ + NADH + Acetaldehyde  (cytosol)
   Genes: NOEMGP_11310 or NOEMGP_12930

5. Glycerol:NAD+ oxidoreductase, EC 1.1.1.1
   NAD + Glycerol ⇌ H+ + NADH + D-Glyceraldehyde  (cytosol)
   Genes: NOEMGP_00940 or NOEMGP_11310 or NOEMGP_12930

6. Retinol:NAD+ oxidoreductase, EC 1.1.1.1
   NAD + Retinol ⇌ H+ + NADH + Retinal  (cytosol)
   Genes: NOEMGP_11310 or NOEMGP_12930

7. Propane-1,3-diol:NAD+ 1-oxidoreductase, EC 1.1.1.1
   H+ + NADH + Propanal ⇌ NAD + Optal  (cytosol)
   Genes: NOEMGP_07960 or NOEMGP_11310 or NOEMGP_12930 or NOEMGP_14250 or NOEMGP_14885

8. Phenylethylalcohol:NAD+ oxidoreductase, EC 1.1.1.1
   NAD + 2-phenylethanol ⇌ H+ + NADH + alpha-Tolualdehyde  (cytosol)
   Genes: NOEMGP_11310 or NOEMGP_12930

9. 4-Hydroxyphenylethanol:NAD+ oxidoreductase, EC 1.1.1.1
   NAD + Tyrosol ⇌ H+ + NADH + 4-Hydroxyphenylacetaldehyde  (cytosol)
   Genes: NOEMGP_11310 or NOEMGP_12930

10. rxn03282, EC 1.1.1.1
   NAD + 5beta-Cholestane-3alpha,7alpha,26-triol ⇌ H+ + NADH + 3alpha,7alpha-Dihydroxy-5beta-cholestan-26-al  (cytosol)
   Genes: NOEMGP_11310 or NOEMGP_12930

11. 3,4-Dihydroxyphenylethyleneglycol:NAD+ oxidoreductase, EC 1.1.1.1
   NAD + 3,4-Dihydroxyphenylethyleneglycol ⇌ H+ + NADH + 3,4-Dihydroxymandelaldehyde  (cytosol)
   Genes: NOEMGP_11310 or NOEMGP_12930

12. 3-Methylbutanol:NAD(P) oxidoreductase, EC 1.1.1.1
   NAD + Isoamyl alcohol ⇌ H+ + NADH + 3-Methylbutanal  (cytosol)
   Genes: NOEMGP_11310 or NOEMGP_12930

13. 1-hydroxymethylnaphthalene:NAD+ oxidoreductase, EC 1.1.1.1
   NAD + 1-Naphthalenemethanol ⇌ H+ + NADH + 1-Naphthaldehyde  (cytosol)
   Genes: NOEMGP_11310 or NOEMGP_12930

14. (2-naphthyl)methanol:NAD+ oxidoreductase, EC 1.1.1.1
   NAD + (2-Naphthyl)methanol ⇌ H+ + NADH + 2-Naphthaldehyde  (cytosol)
   Genes: NOEMGP_11310 or NOEMGP_12930

15. Trichloroethanol:NAD+ oxidoreductase, EC 1.1.1.1
   H+ + NADH + Chloral hydrate → H2O + NAD + Trichloroethanol  (cytosol)
   Genes: NOEMGP_11310 or NOEMGP_12930

16. alcophosphamide:NAD+ oxidoreductase, EC 1.1.1.1
   H+ + NADH + Aldophosphamide ⇌ NAD + Alcophosphamide  (cytosol)
   Genes: NOEMGP_11310 or NOEMGP_12930

17. 2-phenyl-1,3-propanediol monocarbamate:NAD+ oxidoreductase, EC 1.1.1.1
   NAD + 2-Phenyl-1,3-propanediol monocarbamate ⇌ H+ + NADH + 3-Carbamoyl-2-phenylpropionaldehyde  (cytosol)
   Genes: NOEMGP_11310 or NOEMGP_12930

18. 4-hydroxy-5-phenyltetrahydro-1,3-oxazin-2-one:NAD+ oxidoreductase, EC 1.1.1.1
   NAD + 4-Hydroxy-5-phenyltetrahydro-1,3-oxazin-2-one ⇌ H+ + NADH + 5-Phenyl-1,3-oxazinane-2,4-dione  (cytosol)
   Genes: NOEMGP_11310 or NOEMGP_12930

19. trans-3-Chloro-2-propene-1-ol:NAD+ oxidoreductase, EC 1.1.1.1
   NAD + trans-3-Chloro-2-propene-1-ol ⇌ H+ + NADH + 3-Chloroallyl aldehyde  (cytosol)
   Genes: NOEMGP_11310 or NOEMGP_12930

20. cis-3-Chloro-2-propene-1-ol:NAD+ oxidoreductase, EC 1.1.1.1
   NAD + cis-3-Chloro-2-propene-1-ol ⇌ H+ + NADH + cis-3-Chloroallyl aldehyde  (cytosol)
   Genes: NOEMGP_11310 or NOEMGP_12930